3B05 (sirno/niche_expansion_data), a genome-scale metabolic model of an organism or community that the file does not name: subsystems with one or two reactions
The model file names no subsystems; reactions are grouped by the subsystem or pathway that their identifiers have in BiGG, VMH, KEGG or MetaCyc, so a group may be only a fragment of its pathway.

Benzoate degradation
- Coenzyme A + 3-Oxoadipyl-CoA → Acetyl-CoA + Succinyl-CoA in the cytosol. 3-oxoadipyl-CoA thiolase (EC 2.3.1.174), encoded by SEED_fig_75687_3_peg_334 or SEED_fig_75687_3_peg_3344.

Urea cycle and metabolism of amino groups
- 4-Aminobutanal + H2O + Nicotinamide adenine dinucleotide phosphate → 4-Aminobutanoate + 2 H+ + Nicotinamide adenine dinucleotide phosphate - reduced in the cytosol. 4-Aminobutyraldehyde:NAD+ oxidoreductase (EC 1.2.1.3), encoded by SEED_fig_75687_3_peg_978.

Fatty Acid Degradation
- Crotonoyl-CoA + H+ + Nicotinamide adenine dinucleotide - reduced → Butanoyl-CoA + Nicotinamide adenine dinucleotide in the cytosol. Acyl-CoA dehydrogenase (butanoyl-CoA) (EC 1.3.99.2), encoded by SEED_fig_75687_3_peg_2146.
- H+ + Trans-Hex-2-enoyl-CoA + Nicotinamide adenine dinucleotide - reduced → Hexanoyl-CoA (n-C6:0CoA) + Nicotinamide adenine dinucleotide in the cytosol. Acyl-CoA dehydrogenase (hexanoyl-CoA) (EC 1.3.1.44), encoded by SEED_fig_75687_3_peg_2146.

Alternate Carbon, Butanediol Metabolism
- Coenzyme A + Nicotinamide adenine dinucleotide + R Acetoin → Acetaldehyde + Acetyl-CoA + H+ + Nicotinamide adenine dinucleotide - reduced in the cytosol. Acetoin dehydrogenase, encoded by SEED_fig_75687_3_peg_1540 or SEED_fig_75687_3_peg_849.

Transport of unknown mechanism
- Acetamide [extracellular space] ⇌ Acetamide [cytosol]. Acetamide transport, extracellular, no gene assigned.

Thiamine metabolism
- 5-amino-1-(5-phospho-D-ribosyl)imidazole + 2 H+ → 4-Amino-5-hydroxymethyl-2-methylpyrimidine + Glycolaldehyde + Phosphate in the cytosol. 4 amino 5 hydroxymethyl 2 methylpyrimidine synthetase, no gene assigned.
- H2O + Thiamin → 4-Amino-5-hydroxymethyl-2-methylpyrimidine + 4-Methyl-5-(2-hydroxyethyl)-thiazole + H+ in the cytosol. Thiaminase (EC 3.5.99.2), no gene assigned.

Stickland Reaction
- 2-Oxoglutarate + D-Alanine ⇌ D-Glutamate + Pyruvate in the cytosol. D-alanine transaminase (EC 2.6.1.21), encoded by SEED_fig_75687_3_peg_3082.

Glycerolipid metabolism
- D-Glyceraldehyde + H+ + Nicotinamide adenine dinucleotide phosphate - reduced → Glycerol + Nicotinamide adenine dinucleotide phosphate in the cytosol. Alcohol dehydrogenase  glycerol  NADP (EC 1.1.1.72), encoded by SEED_fig_75687_3_peg_613.
- D-Glyceraldehyde + H2O + Nicotinamide adenine dinucleotide → (R)-Glycerate + 2 H+ + Nicotinamide adenine dinucleotide - reduced in the cytosol. D-Glyceraldehyde dehydrogenase (EC 1.2.1.3), encoded by SEED_fig_75687_3_peg_978.

Redox Metabolism
- Formaldehyde + H2O + Nicotinamide adenine dinucleotide → Formate + 2 H+ + Nicotinamide adenine dinucleotide - reduced in the cytosol. Aldehyde dehydrogenase  formaldehyde  NAD (EC 1.2.1.46), encoded by SEED_fig_75687_3_peg_1675.

Phenylalanine, tyrosine and tryptophan biosynthesis
- Chorismate + Ammonium → Anthranilate + H+ + H2O + Pyruvate in the cytosol. Anthranilate synthase 2 (EC 4.1.3.27), encoded by SEED_fig_75687_3_peg_3065 and SEED_fig_75687_3_peg_3066.

beta-Alanine metabolism
- Beta-Alanine + Pyruvate ⇌ L-Alanine + Malonate semialdehyde in the cytosol. B alanine pyruvate aminotransferase (EC 2.6.1.18), no gene assigned.

Respiratory chain
- 2 H+ [cytosol] + 2 Ferricytochrome c-553 [cytosol] + Menaquinol 6 [cytosol] → 4 H+ [extracellular space] + Menaquinone 6 [cytosol] + 2 Ferrocytochrome c-553 [cytosol]. BC10 new, no gene assigned.
- D-Lactate + Menaquinone 6 → Pyruvate + Menaquinol 6 in the cytosol. LDH D1, encoded by SEED_fig_75687_3_peg_1255.

Alternate Carbon and Nitrogen source, Amines and Polyamines Metabolism
- Betaine aldehyde + H2O + Nicotinamide adenine dinucleotide phosphate → Glycine betaine + 2 H+ + Nicotinamide adenine dinucleotide phosphate - reduced in the cytosol. Betaine-aldehyde dehydrogenase (EC 1.2.1.8), encoded by SEED_fig_75687_3_peg_72.
- H2O + Choline sulfate → Choline + H+ + Sulfate in the cytosol. CHOLINE-SULFATASE-RXN (EC 3.1.6.6), encoded by SEED_fig_75687_3_peg_968.

Starch and sucrose metabolism
- H2O + Cellobiose → 2 D-Glucose in the cytosol. Beta-glucosidase (EC 3.2.1.74), no gene assigned.
- H2O + Maltose 6'-phosphate → D-Glucose 6-phosphate + D-Glucose in the cytosol. Maltose 6  phosphate glucosidase (EC 3.2.1.122), no gene assigned.

ROS Detoxification
- 2 H+ + Hydrogen peroxide + 2 Ferrocytochrome c-553 → 2 H2O + 2 Ferricytochrome c-553 in the cytosol. CCP (EC 1.11.1.5), encoded by SEED_fig_75687_3_peg_442.

Transport, ABC system
- ATP [cytosol] + H2O [cytosol] + Choline sulfate [periplasm] → ADP [cytosol] + H+ [cytosol] + Phosphate [cytosol] + Choline sulfate [cytosol]. Choline sulfate ABC transporter, encoded by SEED_fig_75687_3_peg_966 and SEED_fig_75687_3_peg_967.
- ATP [cytosol] + H2O [cytosol] + Urea [periplasm] → ADP [cytosol] + H+ [cytosol] + Phosphate [cytosol] + Urea [cytosol]. Urea transport via ABC system (periplasm), encoded by SEED_fig_75687_3_peg_1890 and SEED_fig_75687_3_peg_2901 and SEED_fig_75687_3_peg_2902 and SEED_fig_75687_3_peg_2903 and SEED_fig_75687_3_peg_2904.

Purine metabolism
- ATP + Deoxyguanosine → ADP + DGMP + H+ in the cytosol. Deoxyguanosine kinase (EC 2.7.1.113, 2.7.1.145, 2.7.1.74), no gene assigned.
- Guanosine + H2O → Guanine + D-Ribose in the cytosol. Gnnuc (EC 3.2.2.8), encoded by SEED_fig_75687_3_peg_989.

Phenylacetyl-CoA pathway
- Coenzyme A + 2 H2O + 1,2-Dihydroxy-1,2-dihydrophenylacetyl-CoA → (3S)-3-Hydroxyadipyl-CoA + Acetyl-CoA + H+ + H2 in the cytosol. 1,2-Dihydroxy-1,2-dihydrophenylacetyl-CoA Hydratase/Isomerase/Ketothiolase complex, encoded by (SEED_fig_75687_3_peg_1237 and SEED_fig_75687_3_peg_3344) or (SEED_fig_75687_3_peg_1237 and SEED_fig_75687_3_peg_1660 and SEED_fig_75687_3_peg_3344).

Riboflavin metabolism
- GTP + 3 H2O → Formate + 2 H+ + Diphosphate + 2 5 Diamino 6 hydroxy 4 5 phosphoribosylamino pyrimidine in the cytosol. GTP cyclohydrolase II, encoded by SEED_fig_75687_3_peg_2917 or SEED_fig_75687_3_peg_2922.
- H+ + H2O + 2 5 Diamino 6 hydroxy 4 5 phosphoribosylamino pyrimidine → 5-Amino-6-(5'-phosphoribosylamino)uracil + Ammonium in the cytosol. Diaminohydroxyphosphoribosylaminopyrimidine deaminase, encoded by SEED_fig_75687_3_peg_2923.

Fructose and mannose metabolism
- D-Fructose 1-phosphate ⇌ Dihydroxyacetone phosphate + D-Glyceraldehyde in the cytosol. D Fructose 1 phosphate D glyceraldehyde 3 phosphate lyase (EC 4.1.2.13), encoded by SEED_fig_75687_3_peg_1516.

Methane metabolism
- Formate + Nicotinamide adenine dinucleotide → CO2 + Nicotinamide adenine dinucleotide - reduced in the cytosol. Formate dehydrogenase (EC 1.2.1.2), encoded by SEED_fig_75687_3_peg_1825 or SEED_fig_75687_3_peg_1827 or (SEED_fig_75687_3_peg_1632 and SEED_fig_75687_3_peg_1633).

Phosphate and sulfur
- Methanesulfonate + O2 + Flavin mononucleotide reduced → Formaldehyde + FMN + H+ + H2O + Sulfite in the cytosol. FmnRD dependent monooxygenase  methanesulfonate, no gene assigned.

Iron uptake and metabolism
- 2 Flavodoxin semi oxidized + Nicotinamide adenine dinucleotide phosphate - reduced → 2 Flavodoxin reduced + H+ + Nicotinamide adenine dinucleotide phosphate in the cytosol. Flavodoxin reductase (NADPH), encoded by SEED_fig_75687_3_peg_3558 or (SEED_fig_75687_3_peg_3558 and SEED_fig_75687_3_peg_362).

Photosynthesis
- H+ + Nicotinamide adenine dinucleotide phosphate + 2 Reduced ferredoxin ⇌ Nicotinamide adenine dinucleotide phosphate - reduced + 2 Oxidized ferredoxin in the cytosol. Ferredoxin---NADP+ reductase (EC 1.18.1.2), no gene assigned.

Glycolysis
- Flavin adenine dinucleotide oxidized [cytosol] + D-Gluconate [periplasm] ⇌ Flavin adenine dinucleotide reduced [cytosol] + 2-Dehydro-D-gluconate [periplasm]. GADktpp (EC 1.1.99.3), encoded by SEED_fig_75687_3_peg_484.

One carbon pool by folate
- 5,6,7,8-Tetrahydrofolate + S Aminomethyldihydrolipoylprotein → 5,10-Methylenetetrahydrofolate + Ammonium + Dihydrolipolprotein in the cytosol. Glycine cleavage complex (EC 2.1.2.10), no gene assigned.

Glyoxylate Metabolism
- ATP + (R)-Glycerate → 3-Phospho-D-glycerate + ADP + H+ in the cytosol. Glycerate kinase (EC 2.7.1.31), encoded by SEED_fig_75687_3_peg_1739.

Glutathione metabolism
- 2 Reduced glutathione + Hydrogen peroxide → Oxidized glutathione + 2 H2O in the cytosol. Glutathione peridoxase (EC 1.11.1.9), encoded by SEED_fig_75687_3_peg_3365.

Butanoate metabolism
- CO2 + H2O ⇌ H+ + Bicarbonate in the cytosol. HCO3 equilibration reaction (EC 4.2.1.1), encoded by SEED_fig_75687_3_peg_3406 (can also be spontaneous).

Citrate cycle (TCA cycle)
- Isocitrate + Nicotinamide adenine dinucleotide ⇌ 2-Oxoglutarate + CO2 + Nicotinamide adenine dinucleotide - reduced in the cytosol. Isocitrate dehydrogenase (NAD) (EC 1.1.1.41), no gene assigned.

Fatty acid elongation
- Acetyl-CoA + 20 H+ + 7 Malonyl-CoA + 14 Nicotinamide adenine dinucleotide phosphate - reduced → 7 CO2 + 8 Coenzyme A + 6 H2O + Hexadecanoate (n-C16:0) + 14 Nicotinamide adenine dinucleotide phosphate in the cytosol. B-ketoacyl synthetase (palmitate, n-C16:0) (EC 2.3.1.85), encoded by SEED_fig_75687_3_peg_796 or (SEED_fig_75687_3_peg_1 and SEED_fig_75687_3_peg_1115 and SEED_fig_75687_3_peg_2409 and SEED_fig_75687_3_peg_2818) or (SEED_fig_75687_3_peg_1115 and SEED_fig_75687_3_peg_2409 and SEED_fig_75687_3_peg_2818 and SEED_fig_75687_3_peg_796).

Channel-type facilitator
- Potassium [cytosol] + H+ [extracellular space] → H+ [cytosol] + Potassium [extracellular space]. Potassium transport out via proton antiport, encoded by SEED_fig_75687_3_peg_2865 or SEED_fig_75687_3_peg_2866 or SEED_fig_75687_3_peg_2868 or SEED_fig_75687_3_peg_2869.

Mannan Metabolism
- H2O + Mannobiose (beta-1,4) → 2 D-Mannose in the cytosol. Mannase, no gene assigned.

Inositol Metabolism
- Coenzyme A + Malonate semialdehyde + Nicotinamide adenine dinucleotide → Acetyl-CoA + CO2 + Nicotinamide adenine dinucleotide - reduced in the cytosol. Methylmalonate-semialdehyde dehydrogenase (malonic semialdehyde) (EC 1.2.1.27), encoded by SEED_fig_75687_3_peg_1478.

Wood Ljungadhl Pathway
- H+ + 5,10-Methylenetetrahydrofolate + 2 Nicotinamide adenine dinucleotide - reduced + Ferredoxin (oxidized form 4:2) ⇌ 5-Methyltetrahydrofolate + 2 Nicotinamide adenine dinucleotide + Ferredoxin (reduced form 4:2) in the cytosol. 5,10-methylenetetrahydrofolate reductase (Ferredoxin) Electron bifurcating, no gene assigned.

Oxidoreduction of electron transfer metabolites
- 4.5 H+ [cytosol] + Nicotinamide adenine dinucleotide - reduced [cytosol] + Ubiquinone-8 [cytosol] → Nicotinamide adenine dinucleotide [cytosol] + Ubiquinol-8 [cytosol] + 3.5 H+ [extracellular space]. NADH dehydrogenase (ubiquinone-8 & 3.5 protons) (EC 1.6.5.3), encoded by SEED_fig_75687_3_peg_2869.
- H+ + Nicotinamide adenine dinucleotide phosphate - reduced + Succinyl-CoA ⇌ Coenzyme A + Nicotinamide adenine dinucleotide phosphate + Succinic semialdehyde in the cytosol. Succinyl-coA reductase (NADPH) (EC 1.2.1.76), encoded by SEED_fig_75687_3_peg_1996.

Other
- H+ + Ammonia ⇌ Ammonium in the cytosol. Ammomnium proton dissociation, spontaneous (no gene).

Biomass and maintenance functions
- ATP + H2O → ADP + H+ + Phosphate in the cytosol. Nucleoside-triphosphatase (ATP) (EC 3.6.4.9), encoded by SEED_fig_75687_3_peg_1788 or SEED_fig_75687_3_peg_3062 or SEED_fig_75687_3_peg_3133.
- ATP + H2O → ADP + H+ + Phosphate in the cytosol. ATP maintenance requirement (EC 3.6.1.15, 3.6.1.3, 3.6.1.5), spontaneous (no gene).

Nitrite metabolism
- Nitrate + Reduced thioredoxin → H2O + Nitrite + Oxidized thioredoxin in the cytosol. NTRARz, encoded by SEED_fig_75687_3_peg_2048.

ORN transport
- ATP [cytosol] + H2O [cytosol] + Ornithine [extracellular space] → ADP [cytosol] + H+ [cytosol] + Ornithine [cytosol] + Phosphate [cytosol]. Ornithine transport via ABC system (EC 3.6.3.21), encoded by SEED_fig_75687_3_peg_3400.

Amino Acid Metabolism
- N2-Acetyl-L-ornithine + L-Glutamate ⇌ N-Acetyl-L-glutamate + Ornithine in the cytosol. Ornithine transacetylase (EC 2.3.1.35), encoded by SEED_fig_75687_3_peg_2427.
- L-Homoserine + O-Phospho-L-serine → O-Phospho-L-homoserine + L-Serine in the cytosol. Phosphoserine:homoserine phosphotransferase, encoded by SEED_fig_75687_3_peg_425.

Gluconeogenesis
- H+ + Pyruvate + Lipoamide → CO2 + S-Acetyldihydrolipoamide in the cytosol. Pyruvate dehydrogenase (lipoamide) (EC 1.2.4.1), encoded by SEED_fig_75687_3_peg_2495.
- Coenzyme A + S-Acetyldihydrolipoamide ⇌ Acetyl-CoA + Dihydrolipoamide in the cytosol. Pyruvate dehydrogenase (dihydrolipoamide) reversible (EC 2.3.1.12), no gene assigned.

Phenylalanine metabolism
- H2 + O2 + Phenylacetyl-CoA → 1,2-Dihydroxy-1,2-dihydrophenylacetyl-CoA in the cytosol. Phenylacetyl-CoA oxygenase/reductase, encoded by SEED_fig_75687_3_peg_133 or (SEED_fig_75687_3_peg_3279 and SEED_fig_75687_3_peg_925).

Respiration
- ATP + Diphosphate → ADP + Inorganic triphosphate in the cytosol. Polyphosphate kinase, encoded by SEED_fig_75687_3_peg_270 or SEED_fig_75687_3_peg_3203.
- ATP + Phosphate → ADP + Diphosphate in the cytosol. Polyphosphate kinase, encoded by SEED_fig_75687_3_peg_3203.

Vitamin B6 metabolism
- O2 + Pyridoxine → Hydrogen peroxide + Pyridoxal in the cytosol. Pyridoxine oxidase (EC 1.4.3.5), encoded by SEED_fig_75687_3_peg_1746 or SEED_fig_75687_3_peg_1794.

Pyridoxine Metabolism
- 2 Hydrogen peroxide + Pyridoxamine → 2 H2O + Ammonium + 0.5 O2 + Pyridoxal in the cytosol. Pyridoxal oxidase (EC 1.4.3.5), encoded by SEED_fig_75687_3_peg_1746.

Alternate Carbon source
- H2O + Raffinose → D-Fructose + Melibiose in the periplasm. Raffinose hydrolase (EC 3.2.1.26), no gene assigned.

Pentose and glucuronate interconversions
- H+ [extracellular space] + Ribitol [extracellular space] → H+ [cytosol] + Ribitol [cytosol]. Ribitol transport in via proton symporter, no gene assigned.
- Nicotinamide adenine dinucleotide + Ribitol ⇌ H+ + Nicotinamide adenine dinucleotide - reduced + D-Ribulose in the cytosol. Ribitol dehydrogenase (EC 1.1.1.56), encoded by SEED_fig_75687_3_peg_1094.

Nucleotides
- ATP + H+ + Sulfate → Adenosine 5'-phosphosulfate + Diphosphate in the cytosol. Sulfate adenylyltransferase (EC 2.7.7.4), encoded by SEED_fig_75687_3_peg_2362 and SEED_fig_75687_3_peg_2363.

PEP-dependent transporter
- Phosphoenolpyruvate [cytosol] + D-Sorbitol [extracellular space] → Pyruvate [cytosol] + D-Sorbitol 6-phosphate [cytosol]. D-sorbitol transport via PEP:Pyr PTS, encoded by SEED_fig_75687_3_peg_414.

Alanine, aspartate and glutamate metabolism
- Pyruvate + L-Serine ⇌ L-Alanine + Hydroxypyruvate in the cytosol. Serine-pyruvate aminotransferase (EC 2.6.1.51), encoded by SEED_fig_75687_3_peg_1342.

SUCC transport
- ATP [cytosol] + H2O [cytosol] + Succinate [extracellular space] → ADP [cytosol] + H+ [cytosol] + Phosphate [cytosol] + Succinate [cytosol]. Succinate transport via ABC system, encoded by SEED_fig_75687_3_peg_3350.

Lipopolysaccharide biosynthesis
- DTDP-L-rhamnose + Nicotinamide adenine dinucleotide phosphate ⇌ DTDP-4-dehydro-6-deoxy-L-mannose + H+ + Nicotinamide adenine dinucleotide phosphate - reduced in the cytosol. DTDP-4-dehydrorhamnose reductase (EC 1.1.1.133), encoded by SEED_fig_75687_3_peg_1038.

Cofactor and Prosthetic Group Metabolism
- Hydrogen peroxide + Reduced thioredoxin → 2 H2O + Oxidized thioredoxin in the cytosol. Hydrogen peroxide reductase (thioredoxin) (EC 1.11.1.16), encoded by SEED_fig_75687_3_peg_1171 or SEED_fig_75687_3_peg_812 or (SEED_fig_75687_3_peg_420 and SEED_fig_75687_3_peg_812).

Tryptophan metabolism
- 2-Oxoglutarate + L-Tryptophan ⇌ L-Glutamate + Indolepyruvate in the cytosol. Tryptophan transaminase (EC 2.6.1.27), encoded by SEED_fig_75687_3_peg_1281 or SEED_fig_75687_3_peg_1378 or SEED_fig_75687_3_peg_2083.

UREA CYCLE
- 2 H+ + H2O + Urea → CO2 + 2 Ammonium in the cytosol. Urease (EC 3.5.1.5), encoded by SEED_fig_75687_3_peg_2857 or (SEED_fig_75687_3_peg_2861 and SEED_fig_75687_3_peg_2863) or (SEED_fig_75687_3_peg_2861 and SEED_fig_75687_3_peg_2862 and SEED_fig_75687_3_peg_2863) or (SEED_fig_75687_3_peg_2857 and SEED_fig_75687_3_peg_2858 and SEED_fig_75687_3_peg_2860 and SEED_fig_75687_3_peg_2861 and SEED_fig_75687_3_peg_2862 and SEED_fig_75687_3_peg_2863 and SEED_fig_75687_3_peg_2900).

Nucleotides and nucleic acids
- 2 H2O + O2 + Urate → Allantoin + CO2 + Hydrogen peroxide in the cytosol. Uricase (EC 1.7.3.3), encoded by SEED_fig_75687_3_peg_1385 or SEED_fig_75687_3_peg_1387 or (SEED_fig_75687_3_peg_3377 and SEED_fig_75687_3_peg_639).